Pathway: Nicotinate and nicotinamide metabolism - Chlamydia trachomatis L2b/Ams1
KEGG pathway ctrm00760
Organism: Chlamydia trachomatis L2b/Ams1 (Prokaryotes > Bacteria > Chlamydiota > Chlamydia)
Projected from a reference pathway through KEGG orthologs, so not all of it need apply to this organism.
Class: Metabolism > Metabolism of cofactors and vitamins

Reactions
- Nicotinate D-ribonucleotide => Nicotinate D-ribonucleoside. Nicotinate D-ribonucleotide + H2O <=> Nicotinate D-ribonucleoside + Orthophosphate (R03346, EC 3.1.3.5). Catalysed by 5'/3'-nucleotidase: L2BAMS1_00221.
- Nicotinamide D-ribonucleotide => Nicotinamide-beta-riboside. Nicotinamide D-ribonucleotide + H2O <=> Nicotinamide-beta-riboside + Orthophosphate (R02323, EC 3.1.3.5). Catalysed by 5'/3'-nucleotidase: L2BAMS1_00221.

Compounds on the reference map, across all species
NAD+; NADP+; Pyruvate; Succinate; L-Aspartate; Glycerone phosphate; Fumarate; Nicotinamide; Propanoate; Succinate semialdehyde; Nicotinate; 4-Aminobutanoate; Nicotinamide D-ribonucleotide; Nicotine; Deamino-NAD+; 2,3-Dimethylmaleate; 6-Hydroxynicotinate; (S)-6-Hydroxynicotine; 2,5-Dihydroxypyridine; Nicotinate D-ribonucleotide; 6-Hydroxypseudooxynicotine; Maleic acid; Maleamate; Methylitaconate; 1-Methylnicotinamide; 2-Methyleneglutarate; (R)-6-Hydroxynicotine; 2,6-Dihydroxypyridine; Nicotinamide-beta-riboside; 2,3,6-Trihydroxypyridine; (2R,3S)-2,3-Dimethylmalate; Quinolinate; 6-Oxo-1,4,5,6-tetrahydronicotinate; Nicotinurate; Iminoaspartate; Nicotinate D-ribonucleoside; N1-Methyl-2-pyridone-5-carboxamide; N1-Methyl-4-pyridone-5-carboxamide; 1-Methylpyrrolinium; 2,6-Dihydroxynicotinate; 2,6-Dihydroxypseudooxynicotine; 4-Methylaminobutyrate; 2,6-Dihydroxy-N-methylmyosmine; Blue pigment; 2-Formylglutarate; (R)-Nicotine; (S)-2-(Hydroxymethyl)glutarate; N-Formylmaleamic acid; 4-Oxo-1-(3-pyridyl)-1-butanone; 3-Succinoylpyridine; 6-Hydroxy-3-succinoylpyridine; Pseudooxynicotine; 3,3'-Bipyridine-2,2',5,5',6,6'-hexol; 5-(N-Methyl-4,5-dihydro-1H-pyrrol-2-yl)pyridin-2-ol; N-Methylmyosmine

Related pathways
- Citrate cycle (TCA cycle); Alanine, aspartate and glutamate metabolism; Pyruvate metabolism
